Generated by homology with MetaCyc database (JunGeng/Microbiota-D3): methylaspartate cycle
Organism: Parabacteroides merdae ATCC 43184
7 reactions and 10 genes.

reaction | equation | compartment | EC | gene rule | PMID
FUMHYDR-RXN: fumarase;fumarate hydratase;fumarase C;fumarase A;fumarase B | (S)-malate ⇌ fumarate + H2O | system | 4.2.1.2 | DY317_RS08315 | -
PROPIONYL-COA-CARBOXY-RXN: propionyl-CoA carboxylase;propionyl CoA carboxylase | ATP + hydrogencarbonate + propanoyl-CoA ⇌ ADP + (S)-methylmalonyl-CoA + H+ + phosphate | system | 6.4.1.3 | DY317_RS07695 or DY317_RS16290 or DY317_RS03480 | -
METHYLMALONYL-COA-EPIM-RXN: methylmalonyl-CoA epimerase;DL-methylmalonyl-CoA racemase;methylmalonyl CoA epimerase | (R)-methylmalonyl-CoA ⇌ (S)-methylmalonyl-CoA | system | 5.1.99.1 | mce | -
METHYLMALONYL-COA-MUT-RXN: methylmalonyl-CoA mutase | (R)-methylmalonyl-CoA ⇌ succinyl-CoA | system | 5.4.99.2 | mutA or scpA | -
MALATE-DEH-RXN: malate dehydrogenase;malate dehydrogenase (NAD-linked);malate dehydrogenase (NAD) | (S)-malate + NAD+ ⇌ NADH + oxaloacetate + H+ | system | 1.1.1.37 | mdh | -
CITSYN-RXN: citrate synthase | acetyl-CoA + oxaloacetate + H2O → citrate + CoA + H+ | system | 2.3.3.16, 2.3.3.1 | DY317_RS01750 | -
ACONITATEDEHYDR-RXN: citrate hydro-lyase;citrate dehydratase;citrate hydro-lyase (cis-aconitate-forming);aconitase;aconitate hydratase;Cytoplasmic aconitate hydratase | citrate ⇌ cis-aconitate + H2O | system | - | DY317_RS01760 | -